EMBL GEMs Rodentibacter heylii 1998236014: Transport
Organism: Rodentibacter heylii 1998236014
68 reactions and 79 genes.
The model file names no subsystems; reactions are grouped by the subsystem or pathway that their identifiers have in BiGG, VMH, KEGG or MetaCyc, so a group may be only a fragment of its pathway.

1. 2 Phosphoglycolate transport inout via proton symport (2PGLYCt6)
   H+ [extracellular space] + 2-Phosphoglycolate [extracellular space] <=> 2-Phosphoglycolate [cytosol] + H+ [cytosol]

2. 4-hydroxy-L-threonine transport (4HTHRtex)
   4-Hydroxy-L-threonine [extracellular space] <=> 4-Hydroxy-L-threonine [periplasm]
   Genes: WP_077463420.1

3. Adenosine transport in via proton symport (ADNt2)
   Adenosine [extracellular space] + H+ [extracellular space] => Adenosine [cytosol] + H+ [cytosol]
   Genes: WP_077463264.1

4. L-arabinose transport via ABC system (ARBabc), EC 3.6.3.17
   ATP [cytosol] + H2O [cytosol] + L-Arabinose [extracellular space] => ADP [cytosol] + L-Arabinose [cytosol] + H+ [cytosol] + Phosphate [cytosol]
   Genes: WP_077463460.1 and WP_077463462.1 and WP_077463464.1

5. Calcium transport inout via proton antiporter (CAt4)
   Calcium [cytosol] + H+ [extracellular space] <=> H+ [cytosol] + Calcium [extracellular space]
   Genes: WP_077463144.1

6. Cadminum transport out via antiport (CD2t4)
   Cadmium [cytosol] + H+ [extracellular space] + Potassium [extracellular space] => H+ [cytosol] + Potassium [cytosol] + Cadmium [extracellular space]
   Genes: WP_077463436.1

7. Oligo-cellulose (6) transport via ABC system (CEL6abc)
   ATP [cytosol] + H2O [cytosol] + Cellulose (n=6 repeating units) [extracellular space] => ADP [cytosol] + H+ [cytosol] + Phosphate [cytosol] + Cellulose (n=6 repeating units) [cytosol]

8. Choline sulfate transport in via ABC system (CHOLSabc_1)
   ATP [cytosol] + H2O [cytosol] + Choline sulfate [extracellular space] => ADP [cytosol] + H+ [cytosol] + Phosphate [cytosol] + Choline sulfate [cytosol]

9. Citrate transport in via Ni complex (CITt12)
   Citrate [extracellular space] + H+ [extracellular space] + Nickel [extracellular space] => Citrate [cytosol] + H+ [cytosol] + Nickel [cytosol]

10. Copper export via ATPase (Cut1), EC 3.6.3.4
   ATP [cytosol] + Cu2+ [cytosol] + H2O [cytosol] => ADP [cytosol] + H+ [cytosol] + Phosphate [cytosol] + Cu2+ [extracellular space]
   Genes: WP_077462890.1 or WP_077462891.1

11. Cytidine transport in via proton symport (CYTDt2)
   Cytidine [extracellular space] + H+ [extracellular space] => Cytidine [cytosol] + H+ [cytosol]
   Genes: WP_077463264.1

12. D-alanine transport via proton symport (DALAt2r)
   D-Alanine [extracellular space] + H+ [extracellular space] <=> D-Alanine [cytosol] + H+ [cytosol]
   Genes: WP_077463192.1

13. Dodecanoate transport via proton symport (DDCAt2pp)
   Dodecanoate (n-C12:0) [periplasm] + H+ [periplasm] => Dodecanoate (n-C12:0) [cytosol] + H+ [cytosol]

14. D-fructose transport via PEP:Pyr PTS (FRUpts)
   Phosphoenolpyruvate [cytosol] + D-Fructose [extracellular space] => D-Fructose 1-phosphate [cytosol] + Pyruvate [cytosol]
   Genes: WP_077464148.1 and WP_077464152.1 and WP_077464618.1 and WP_077464619.1

15. Glucose-6-phosphate transport via phosphate antiport (G6Pt6_2)
   2 Phosphate [cytosol] + D-Glucose 6-phosphate [extracellular space] => D-Glucose 6-phosphate [cytosol] + 2 Phosphate [extracellular space]
   Genes: WP_077462568.1

16. D-galactose transport via ABC system (GALabc), EC 3.6.3.17
   ATP [cytosol] + H2O [cytosol] + D-Galactose [extracellular space] => ADP [cytosol] + D-Galactose [cytosol] + H+ [cytosol] + Phosphate [cytosol]
   Genes: WP_077464398.1 and WP_077464399.1 and WP_077464401.1

17. D-gluconate transport via proton symport, reversible (GLCNt2r)
   D-Gluconate [extracellular space] + H+ [extracellular space] <=> D-Gluconate [cytosol] + H+ [cytosol]
   Genes: WP_077463014.1

18. L-glutamine transport via ABC system (GLNabc), EC 3.6.3.21
   ATP [cytosol] + H2O [cytosol] + L-Glutamine [extracellular space] => ADP [cytosol] + L-Glutamine [cytosol] + H+ [cytosol] + Phosphate [cytosol]
   Genes: WP_077464454.1 and WP_077464456.1 and WP_077464458.1 and WP_077464460.1

19. Na+/glutamate symport (GLUt4)
   L-Glutamate [extracellular space] + Sodium [extracellular space] => L-Glutamate [cytosol] + Sodium [cytosol]
   Genes: WP_077462539.1 or WP_077463179.1

20. Glycerol 3 phosphate transport in via proton symport (GLY3Pt2)
   Glycerol 3-phosphate [extracellular space] + H+ [extracellular space] => Glycerol 3-phosphate [cytosol] + H+ [cytosol]
   Genes: WP_077462571.1

21. Glycine betaine transport via proton symport, reversible (GLYBt2r)
   Glycine betaine [extracellular space] + H+ [extracellular space] <=> Glycine betaine [cytosol] + H+ [cytosol]
   Genes: WP_077463288.1

22. Glycerol-3-phosphate : phosphate antiporter (GLYC3Pt6)
   Phosphate [cytosol] + Glycerol 3-phosphate [extracellular space] => Glycerol 3-phosphate [cytosol] + Phosphate [extracellular space]
   Genes: WP_077463277.1

23. Glycogen transport in (GLYCOGENt)
   Glycogen [extracellular space] => Glycogen [cytosol]

24. Hexadecanoate transport via proton symport (HDCAt2)
   H+ [extracellular space] + Hexadecanoate (n-C16:0) [extracellular space] => H+ [cytosol] + Hexadecanoate (n-C16:0) [cytosol]
   Genes: WP_077463673.1

25. Hexadecanoate transport via proton symport (HDCAt2pp)
   H+ [periplasm] + Hexadecanoate (n-C16:0) [periplasm] => H+ [cytosol] + Hexadecanoate (n-C16:0) [cytosol]
   Genes: WP_077462150.1 or WP_077463673.1

26. Ydroxyphenylacetate transport in via proton symporter (HPACt2r)
   H+ [extracellular space] + 4-Hydroxyphenylacetate [extracellular space] <=> H+ [cytosol] + 4-Hydroxyphenylacetate [cytosol]

27. L isoleucine reversible transport via proton symport (ILEt2r)
   H+ [extracellular space] + L-Isoleucine [extracellular space] <=> H+ [cytosol] + L-Isoleucine [cytosol]
   Genes: WP_077463187.1 or (WP_077463767.1 and WP_077463973.1)

28. Inositol transport in via proton symport (INSTt2)
   H+ [extracellular space] + Myo-Inositol [extracellular space] <=> H+ [cytosol] + Myo-Inositol [cytosol]

29. L leucine reversible transport via proton symport (LEUt2r)
   H+ [extracellular space] + L-Leucine [extracellular space] <=> H+ [cytosol] + L-Leucine [cytosol]
   Genes: WP_077463187.1 or (WP_077463767.1 and WP_077463973.1)

30. L-leucine transport in via sodium symport (LEUt4rpp)
   L-Leucine [periplasm] + Sodium [periplasm] <=> L-Leucine [cytosol] + Sodium [cytosol]

31. Malate HNa lactate antiporter (MALt10)
   L-Lactate [cytosol] + Sodium [cytosol] + 2 H+ [extracellular space] + L-Malate [extracellular space] => 2 H+ [cytosol] + L-Malate [cytosol] + L-Lactate [extracellular space] + Sodium [extracellular space]
   Genes: WP_077463414.1

32. Na+/malate symporter (MALt5)
   L-Malate [extracellular space] + Sodium [extracellular space] => L-Malate [periplasm] + Sodium [periplasm]
   Genes: WP_077464615.1

33. Maltose transport via ABC system (MALTabc), EC 3.6.3.19
   ATP [cytosol] + H2O [cytosol] + Maltose [extracellular space] => ADP [cytosol] + H+ [cytosol] + Maltose [cytosol] + Phosphate [cytosol]

34. MAN1P transport inout via proton symport (MAN1Pt6)
   H+ [extracellular space] + D-Mannose 1-phosphate [extracellular space] <=> H+ [cytosol] + D-Mannose 1-phosphate [cytosol]

35. L-methionine transport via ABC system (METabc)
   ATP [cytosol] + H2O [cytosol] + L-Methionine [extracellular space] => ADP [cytosol] + H+ [cytosol] + L-Methionine [cytosol] + Phosphate [cytosol]
   Genes: WP_077463229.1 and WP_077463230.1 and WP_077463231.1

36. Mannitol transport via PEP:Pyr PTS (MNLpts)
   Phosphoenolpyruvate [cytosol] + D-Mannitol [extracellular space] => D-Mannitol 1-phosphate [cytosol] + Pyruvate [cytosol]
   Genes: WP_077462848.1 and WP_077464618.1 and WP_077464619.1

37. NADH: quinone oxidoreductas, NQR-type (NADHNQR)
   4 H+ [cytosol] + Sodium [cytosol] + NADH [cytosol] + Ubiquinone-8 [cytosol] => NAD+ [cytosol] + Ubiquinol-8 [cytosol] + 3 H+ [periplasm] + Sodium [periplasm]
   Genes: WP_077462320.1 and WP_077462321.1 and WP_077462322.1 and WP_077462323.1 and WP_077462324.1 and WP_077462325.1

38. Sodium proton antiporter (H:NA is 2) (NAt3_2)
   Sodium [cytosol] + 2 H+ [extracellular space] => 2 H+ [cytosol] + Sodium [extracellular space]
   Genes: WP_077462733.1 or WP_077464279.1

39. Nitrate transport in via proton symport (NO3t3)
   Nitrate [cytosol] + H+ [extracellular space] => H+ [cytosol] + Nitrate [extracellular space]

40. Octadecanoate transport via proton symport (OCDCAt2)
   H+ [extracellular space] + Octadecanoate (n-C18:0) [extracellular space] => H+ [cytosol] + Octadecanoate (n-C18:0) [cytosol]
   Genes: WP_077463673.1

41. Octadecanoate transport via proton symport (OCDCAt2pp)
   H+ [periplasm] + Octadecanoate (n-C18:0) [periplasm] => H+ [cytosol] + Octadecanoate (n-C18:0) [cytosol]
   Genes: WP_077462175.1

42. Octadecenoate transport via proton symport (OCDCEAt2pp)
   H+ [periplasm] + Octadecenoate (n-C18:1) [periplasm] => H+ [cytosol] + Octadecenoate (n-C18:1) [cytosol]
   Genes: WP_077462175.1

43. Phosphate transport via ABC system (PIabc), EC 3.6.3.27
   ATP [cytosol] + H2O [cytosol] + Phosphate [extracellular space] => ADP [cytosol] + H+ [cytosol] + 2 Phosphate [cytosol]
   Genes: WP_077464045.1 and WP_077464047.1 and WP_077464049.1 and WP_077464051.1

44. Putrescine transport via ABC system (PTRCabc), EC 3.6.3.31
   ATP [cytosol] + H2O [cytosol] + Putrescine [extracellular space] => ADP [cytosol] + H+ [cytosol] + Phosphate [cytosol] + Putrescine [cytosol]
   Genes: WP_077463076.1 and WP_077463964.1 and WP_077463966.1 and WP_077463968.1

45. QUINtex
   Quinate [extracellular space] <=> Quinate [periplasm]

46. Raffinose transport in via proton symport (RAFFINt2)
   H+ [extracellular space] + Raffinose [extracellular space] => H+ [cytosol] + Raffinose [cytosol]

47. D-ribose transport via ABC system (RIBabc), EC 3.6.3.17
   ATP [cytosol] + H2O [cytosol] + D-Ribose [extracellular space] => ADP [cytosol] + H+ [cytosol] + Phosphate [cytosol] + D-Ribose [cytosol]
   Genes: WP_077462330.1 and WP_077462331.1 and WP_077462332.1 and WP_077462333.1

48. Ferredoxin:NAD oxidoreductase ( 2 protons traslocation) (RNF)
   3 H+ [cytosol] + NAD+ [cytosol] + Ferredoxin (reduced form 4:2) [cytosol] => NADH [cytosol] + 2 H+ [extracellular space] + Ferredoxin (oxidized form 4:2) [cytosol]
   Genes: WP_077463284.1 and WP_077463285.1 and WP_077463380.1 and WP_077463601.1 and WP_077463603.1 and WP_077463605.1

49. L serine reversible transport via proton symport (SERt2r)
   H+ [extracellular space] + L-Serine [extracellular space] <=> H+ [cytosol] + L-Serine [cytosol]
   Genes: WP_077464320.1

50. SKMt2
   H+ [extracellular space] + Shikimate [extracellular space] <=> H+ [cytosol] + Shikimate [cytosol]
   Genes: WP_077462656.1

51. Spermidine transport via ABC system (SPMDabc), EC 3.6.3.31
   ATP [cytosol] + H2O [cytosol] + Spermidine [extracellular space] => ADP [cytosol] + H+ [cytosol] + Phosphate [cytosol] + Spermidine [cytosol]
   Genes: WP_077463076.1 and WP_077463964.1 and WP_077463966.1 and WP_077463968.1

52. Sulfur diffusion (St)
   Sulfur [extracellular space] <=> Sulfur [cytosol]
   Genes: none (spontaneous)

53. Succinate efflux via proton symport (SUCCt2b)
   H+ [cytosol] + Succinate [cytosol] => H+ [extracellular space] + Succinate [extracellular space]
   Genes: WP_077462200.1

54. Sucrose transport via PEP:Pyr PTS (SUCpts)
   Phosphoenolpyruvate [cytosol] + Sucrose [extracellular space] => Pyruvate [cytosol] + Sucrose 6-phosphate [cytosol]
   Genes: WP_077462830.1

55. Thiamine transport via ABC system (THMabc)
   ATP [cytosol] + H2O [cytosol] + Thiamin [extracellular space] => ADP [cytosol] + H+ [cytosol] + Phosphate [cytosol] + Thiamin [cytosol]
   Genes: WP_077462573.1 and WP_077462574.1 and WP_077462597.1

56. Thymidine transport in via proton symport (THMDt2)
   H+ [extracellular space] + Thymidine [extracellular space] => H+ [cytosol] + Thymidine [cytosol]
   Genes: WP_077463264.1

57. Thymine transport inout via proton symport (THMt6)
   H+ [extracellular space] + Thymine [extracellular space] <=> H+ [cytosol] + Thymine [cytosol]

58. L tryptophan reversible transport via proton symport (TRPt2r)
   H+ [extracellular space] + L-Tryptophan [extracellular space] <=> H+ [cytosol] + L-Tryptophan [cytosol]
   Genes: WP_077462503.1

59. Thiosulfate transport via ABC system (TSULabc), EC 3.6.3.25
   ATP [cytosol] + H2O [cytosol] + Thiosulfate [extracellular space] => ADP [cytosol] + H+ [cytosol] + Phosphate [cytosol] + Thiosulfate [cytosol]

60. Tetradecanoate transport via proton symport (TTDCAt2)
   H+ [extracellular space] + Tetradecanoate (n-C14:0) [extracellular space] => H+ [cytosol] + Tetradecanoate (n-C14:0) [cytosol]
   Genes: WP_077463673.1

61. L tyrosine reversible transport via proton symport (TYRt2r)
   H+ [extracellular space] + L-Tyrosine [extracellular space] <=> H+ [cytosol] + L-Tyrosine [cytosol]
   Genes: WP_077462629.1

62. Uracil transport in via proton symport (URAt2)
   H+ [extracellular space] + Uracil [extracellular space] => H+ [cytosol] + Uracil [cytosol]
   Genes: WP_077464534.1

63. L valine reversible transport via proton symport (VALt2r)
   H+ [extracellular space] + L-Valine [extracellular space] <=> H+ [cytosol] + L-Valine [cytosol]
   Genes: WP_077463187.1 or (WP_077463767.1 and WP_077463973.1)

64. Xanthine transport in via proton symport (XANt2)
   H+ [extracellular space] + Xanthine [extracellular space] => H+ [cytosol] + Xanthine [cytosol]
   Genes: WP_077462185.1

65. D-xylose transport in via proton symport (XYLt2)
   H+ [extracellular space] + D-Xylose [extracellular space] => H+ [cytosol] + D-Xylose [cytosol]
   Genes: WP_077464631.1

66. Zinc transport out via antiport (ZN2t4)
   Zinc [cytosol] + H+ [extracellular space] + Potassium [extracellular space] => H+ [cytosol] + Potassium [cytosol] + Zinc [extracellular space]
   Genes: WP_077463436.1

67. Formate transport in via proton symport (FORt2)
   Formate [extracellular space] + H+ [extracellular space] => Formate [cytosol] + H+ [cytosol]
   Genes: WP_077462543.1

68. Formate transport via diffusion (FORti)
   Formate [cytosol] => Formate [extracellular space]
   Genes: WP_077462543.1

Genes: WP_077463420.1, WP_077463264.1, WP_077463460.1, WP_077463462.1, WP_077463464.1, WP_077463144.1, WP_077463436.1, WP_077462890.1, WP_077462891.1, WP_077463192.1, WP_077462543.1, WP_077464148.1, WP_077464152.1, WP_077464618.1, WP_077464619.1, WP_077462568.1, WP_077464398.1, WP_077464399.1, WP_077464401.1, WP_077463014.1, WP_077464454.1, WP_077464456.1, WP_077464458.1, WP_077464460.1, WP_077462539.1, WP_077463179.1, WP_077462571.1, WP_077463288.1, WP_077463277.1, WP_077463673.1, WP_077462150.1, WP_077463187.1, WP_077463767.1, WP_077463973.1, WP_077463414.1, WP_077464615.1, WP_077463229.1, WP_077463230.1, WP_077463231.1, WP_077462848.1, WP_077462320.1, WP_077462321.1, WP_077462322.1, WP_077462323.1, WP_077462324.1, WP_077462325.1, WP_077462733.1, WP_077464279.1, WP_077462175.1, WP_077464045.1, WP_077464047.1, WP_077464049.1, WP_077464051.1, WP_077463076.1, WP_077463964.1, WP_077463966.1, WP_077463968.1, WP_077462330.1, WP_077462331.1, WP_077462332.1, WP_077462333.1, WP_077463284.1, WP_077463285.1, WP_077463380.1, WP_077463601.1, WP_077463603.1, WP_077463605.1, WP_077464320.1, WP_077462656.1, WP_077462200.1, WP_077462830.1, WP_077462573.1, WP_077462574.1, WP_077462597.1, WP_077462503.1, WP_077462629.1, WP_077464534.1, WP_077462185.1, WP_077464631.1